A KEGG organism pathway
Organism: Pantoea phytostimulans (Prokaryotes > Bacteria > Enterobacteria > Pantoea)
Derived from the reference map by orthology, which does not show that the pathway is active here.
Only part of this genome's gene assignments is listed here.

Reactions:
- Acetaldehyde => Acetyl-CoA. Acetaldehyde + CoA + NAD+ <=> Acetyl-CoA + NADH + H+ (R00228, EC 1.2.1.10). Catalysed by acetaldehyde dehydrogenase / alcohol dehydrogenase: adhE (ACF2G4_06075).
- 1-Hydroxymethylnaphthalene => 1-Naphthaldehyde. 1-Hydroxymethylnaphthalene + NAD+ <=> 1-Naphthaldehyde + NADH + H+ (R06917, EC 1.1.1.1). Catalysed by S-(hydroxymethyl)glutathione dehydrogenase / alcohol dehydrogenase: ACF2G4_08165; acetaldehyde dehydrogenase / alcohol dehydrogenase: adhE.
- (2-Naphthyl)methanol => 2-Naphthaldehyde. (2-Naphthyl)methanol + NAD+ <=> 2-Naphthaldehyde + NADH + H+ (R06927, EC 1.1.1.1). Catalysed by S-(hydroxymethyl)glutathione dehydrogenase / alcohol dehydrogenase: ACF2G4_08165; acetaldehyde dehydrogenase / alcohol dehydrogenase: adhE.

This pathway is Degradation of aromatic compounds - Pantoea phytostimulans.
KEGG pathway pphi01220
Class: Pathway map
